TCA cycle in Bacillus simplex SH B26
Subsystem of EMBL GEMs Bacillus simplex SH B26, a genome-scale metabolic model of Bacillus simplex SH B26. It holds 3 reactions and 4 genes.
The model file names no subsystems; reactions are grouped by the subsystem or pathway that their identifiers have in BiGG, VMH, KEGG or MetaCyc, so a group may be only a fragment of its pathway.

reaction | equation | compartment | EC | gene rule | PMID
2-oxoglutarate synthase (rev) | 2-Oxoglutarate + CoA + H+ + Oxidized ferredoxin → CO2 + Succinyl-CoA + Reduced ferredoxin | cytosol | 1.2.7.3 | WP_057913339.1 and WP_061462478.1 | -
Pyruvate carboxylase | ATP + Bicarbonate + Pyruvate → ADP + H+ + Oxaloacetate + Phosphate | cytosol | 6.4.1.1 | WP_061462290.1 | -
Pyruvate dehydrogenase (dihydrolipoamide dehydrogenase) reversible | NAD+ + Dihydrolipoamide → H+ + NADH + Lipoamide | cytosol | 1.8.1.4 | WP_061462965.1 | -

Genes: WP_057913339.1, WP_061462478.1, WP_061462290.1, WP_061462965.1